Model Exported from COBRA Toolbox (hongzhonglu/yeast_GEM_multi_omics_analysis): Pyruvate metabolism
Organism: Saccharomyces cerevisiae S288C
13 reactions and 18 genes.

1. acetyl-CoA synthetase
   acetate + ATP + CoA => acetyl-CoA + AMP + diphosphate  (cytoplasm)
   Genes: ACS1 [YAL054C] or ACS2 [YLR153C]

2. acetyl-CoA synthetase nuclear
   acetate + ATP + CoA => acetyl-CoA + AMP + diphosphate  (cytoplasm)
   Genes: ACS2 [YLR153C]

3. homocitrate synthase
   2-oxoglutarate + acetyl-CoA + H2O => CoA + H+ + homocitrate  (cytoplasm)
   Genes: LYS21 [YDL131W] or LYS20 [YDL182W]
   Note: MetaNetX ID curated (PR #220)

4. aldehyde dehydrogenase (acetylaldehyde, NADP)
   acetaldehyde + H2O + NADP(+) => acetate + 2 H+ + NADPH  (cytoplasm)
   Genes: ALD5 [YER073W] or ALD4 [YOR374W]

5. L-lactaldehyde:NADP+ 1-oxidoreductase
   H+ + methylglyoxal + NADPH => (S)-lactaldehyde + NADP(+)  (cytoplasm)
   Genes: GRE3 [YHR104W] or GRE2 [YOL151W]

6. lactaldehyde dehydrogenase
   (S)-lactaldehyde + H2O + NAD => (S)-lactate + 2 H+ + NADH  (cytoplasm)
   Genes: GRE2 [YOL151W]

7. malic enzyme (NADP)
   (S)-malate + NADP(+) => CO2 + NADPH + pyruvate  (cytoplasm)
   Genes: MAE1 [YKL029C]

8. (R)-2-hydroxyglutarate:pyruvate oxidoreductase
   pyruvate + 2-hydroxyglutarate => (R)-lactate + 2-oxoglutarate  (cytoplasm)
   Genes: DLD2 [YDL178W] or DLD3 [YEL071W]

9. homocitrate synthase
   2-oxoglutarate + acetyl-CoA + H2O => CoA + H+ + homocitrate  (cytoplasm)
   Genes: LYS21 [YDL131W] or LYS20 [YDL182W]
   Note: MetaNetX ID curated (PR #220)

10. (R)-lactate:ferricytochrome-c 2-oxidoreductase
   (R)-lactate + 2 ferricytochrome c => 2 ferrocytochrome c + pyruvate  (cytoplasm)
   Genes: (DLD1 [YDL174C] and CYC7 [YEL039C]) or (DLD1 [YDL174C] and CYC1 [YJR048W]) or (CYC7 [YEL039C] and DLD3 [YEL071W]) or (DLD3 [YEL071W] and CYC1 [YJR048W])
   Note: MetaNetX ID curated (PR #220)

11. pyruvate carboxylase
   ATP + bicarbonate + pyruvate => ADP + H+ + oxaloacetate + phosphate  (cytoplasm)
   Genes: PYC2 [YBR218C] or PYC1 [YGL062W]

12. hydroxyacylglutathione hydrolase
   (R)-S-lactoylglutathione + H2O => (R)-lactate + glutathione + H+  (cytoplasm)
   Genes: GLO2 [YDR272W]

13. lactoylglutathione lyase
   glutathione + methylglyoxal => (R)-S-lactoylglutathione  (cytoplasm)
   Genes: GLO1 [YML004C]

Genes: DLD1, CYC7, CYC1, DLD3, ACS1, ACS2, ALD5, ALD4, LYS21, LYS20, GLO2, GRE3, GRE2, GLO1, MAE1, PYC2, PYC1, DLD2